Bacteroides thetaiotaomicron VPI-5482 (ModelSEED/ProjectNotebooks): Galactose metabolism
Organism: Bacteroides thetaiotaomicron
4 reactions and 11 genes.
The model file names no subsystems; reactions are grouped by the subsystem or pathway that their identifiers have in BiGG, VMH, KEGG or MetaCyc, so a group may be only a fragment of its pathway.

reaction | equation | compartment | EC | gene rule | PMID
b-galactosidase, extracellular | H2O + LACT <-> Galactose + D-Glucose | extracellular space | 3.2.1.108, 3.2.1.23 | BT_4050 and BT_1626 | -
Raffinose galactohydrolase | H2O + Melitose <-> Galactose + Sucrose | cytosol | 3.2.1, 3.2.1.22 | BT_3133 and BT_3131 and BT_3410 and BT_1871 and BT_3065 and BT_2851 | -
galactokinase | ATP + Galactose <-> ADP + H+ + D-Galactose 1-phosphate | cytosol | - | BT_0370 | -
Galactose oxidase | H2O + Galactose + O2 <-> D-Galactonate + H2O2 + H+ | cytosol | - | BT_4632 and BT_4040 | -

Genes: BT_0370, BT_4632, BT_4040, BT_4050, BT_1626, BT_3133, BT_3131, BT_3410, BT_1871, BT_3065, BT_2851